SRR9220605.asm1 (Gibbons-Lab/2021_microbiome_course_data): Polyprenyl Metabolism
Organism: an organism or community that the file does not name
6 reactions and 4 genes.
The model file names no subsystems; reactions are grouped by the subsystem or pathway that their identifiers have in BiGG, VMH, KEGG or MetaCyc, so a group may be only a fragment of its pathway.

1. HMEDS
   2-C-methyl-D-erythritol 2,4-cyclodiphosphate + 2 Reduced ferredoxin -> 2 Oxidized ferredoxin + H2O + Hmbpp c  (cytosol)
   Genes: k141_330_41

2. HMEDR
   2 H+ + Hmbpp c + NADH -> H2O + Isopentenyl diphosphate + NAD+  (cytosol)
   Genes: k141_63_158

3. Decaprenyl synthase (DPPS), EC 2.5.1.91
   Farnesyl diphosphate + 7 Isopentenyl diphosphate -> All trans Decaprenyl diphosphate + 7 Diphosphate  (cytosol)
   Genes: k141_260_86 or k141_63_27

4. Undecaprenyl-diphosphate synthase (UDPDPS)
   All trans Decaprenyl diphosphate + Isopentenyl diphosphate + H+ -> Diphosphate + Undecaprenyl diphosphate  (cytosol)
   Genes: k141_63_27

5. IPDPUDCT
   Geranylgeranyl diphosphate + 7 Isopentenyl diphosphate + H+ -> 7 Diphosphate + Undecaprenyl diphosphate  (cytosol)
   Genes: k141_63_27

6. 2C-methyl-D-erythritol 2,4 cyclodiphosphate dehydratase (MECDPDH)
   2-C-methyl-D-erythritol 2,4-cyclodiphosphate + H+ -> 1-hydroxy-2-methyl-2-(E)-butenyl 4-diphosphate + H2O  (cytosol)
   Genes: k141_330_41